Pentose and glucuronate interconversions in an organism or community that the file does not name
Subsystem of Mycoplasmatales_NWS_MAG_00008__testmultiplegenomes_RAST_fbamodel_SEED_model (TheMEMOLab/SalmonMicrobialGenomeAtlas_SMGA), a genome-scale metabolic model of an organism or community that the file does not name. It holds 7 reactions and 6 genes.
The model file names no subsystems; reactions are grouped by the subsystem or pathway that their identifiers have in BiGG, VMH, KEGG or MetaCyc, so a group may be only a fragment of its pathway.

reaction | equation | compartment | EC | gene rule | PMID
rxn01044_c0: D xylose aldose ketose isomerase | Xylose <-> D-Lyxulose | cytosol_0 | 5.3.1.5 | Mycoplasmatales_NWS_MAG_00008__testmultiplegenomes.RAST.CDS.1422 | -
rxn01199_c0: ATP:D-xylulose 5-phosphotransferase | ATP + D-Lyxulose -> ADP + H+ + D-Xylulose5-phosphate | cytosol_0 | 2.7.1.17 | Mycoplasmatales_NWS_MAG_00008__testmultiplegenomes.RAST.CDS.1423 | -
rxn01457_c0: D Galacturonate aldose ketose isomerase | D-Galacturonate <-> D-Tagaturonate | cytosol_0 | 5.3.1.12 | Mycoplasmatales_NWS_MAG_00008__testmultiplegenomes.RAST.CDS.1105 or Mycoplasmatales_NWS_MAG_00008__testmultiplegenomes.RAST.CDS.1344 | -
rxn15293_c0: D-Galacturonate aldose-ketose-isomerase | galacturonate <-> D-Tagaturonate | cytosol_0 | 5.3.1.12 | Mycoplasmatales_NWS_MAG_00008__testmultiplegenomes.RAST.CDS.1344 or Mycoplasmatales_NWS_MAG_00008__testmultiplegenomes.RAST.CDS.1105 | -
rxn01775_c0: D-Mannonate:NAD+ 5-oxidoreductase | NAD + D-Mannonate <-> NADH + H+ + D-Fructuronate | cytosol_0 | 1.1.1.57 | Mycoplasmatales_NWS_MAG_00008__testmultiplegenomes.RAST.CDS.1342 | -
rxn01080_c0: D glucuronate aldose ketose isomerase | Glucuronate <-> D-Fructuronate | cytosol_0 | 5.3.1.12 | Mycoplasmatales_NWS_MAG_00008__testmultiplegenomes.RAST.CDS.1105 or Mycoplasmatales_NWS_MAG_00008__testmultiplegenomes.RAST.CDS.1344 | -
rxn03885_c0: D-mannonate hydro-lyase | D-Mannonate -> H2O + 2-keto-3-deoxygluconate | cytosol_0 | 4.2.1.8 | Mycoplasmatales_NWS_MAG_00008__testmultiplegenomes.RAST.CDS.1343 | -